Pantothenate and CoA biosynthesis in Anaplasma marginale (strain Florida)
Subsystem of Path2Models BMID000000140954, a genome-scale metabolic model of Anaplasma marginale (strain Florida). It holds 14 reactions and 9 genes.
The model assigns no subsystems; reactions are grouped by the KEGG pathway of their KEGG reaction, so a group may be only a fragment of its pathway. Arrows are two-way because the pipeline did not curate directions.

1. ATP:dephospho-CoA 3'-phosphotransferase (MNXR1772_i), EC 2.7.1.24
   H(+) + CoA + ADP <=> ATP + 3'-dephospho-CoA(2-)  (intracellular)
   Genes: coaE [AMF_321]

2. ATP:pantetheine-4'-phosphate adenylyltransferase (MNXR4514_i), EC 2.7.7.3
   H(+) + ATP + D-pantetheine 4'-phosphate <=> diphosphate(3-) + 3'-dephospho-CoA(2-)  (intracellular)
   Genes: coaD [AMF_379]

3. Dephospho-CoA nucleotidohydrolase (MNXR1773_i), EC 3.6.1.9
   H2O + 3'-dephospho-CoA(2-) <=> 2 H(+) + AMP + D-pantetheine 4'-phosphate  (intracellular)
   Genes: coaD [AMF_379]

4. ATP:pantothenate 4'-phosphotransferase (MNXR5843_i), EC 2.7.1.33, 2.7.1.34
   H(+) + D-pantetheine 4'-phosphate + ADP <=> pantetheine + ATP  (intracellular)
   Genes: AMF_RS06065 [AMF_201]

5. N-[(R)-4'-Phosphopantothenoyl]-L-cysteine carboxy-lyase (MNXR4382_i), EC 4.1.1.36
   H(+) + N-[(R)-4-phosphonatopantothenoyl]-L-cysteinate <=> CO(2) + D-pantetheine 4'-phosphate  (intracellular)
   Genes: AMF_RS10020 [AMF_1011]

6. (R)-Pantoate:beta-alanine ligase (AMP-forming) (MNXR4088_i), EC 6.3.2.1
   H(+) + diphosphate(3-) + AMP + (R)-pantothenate <=> beta-alanine zwitterion + ATP + (R)-pantoate  (intracellular)
   Genes: panC [AMF_823]

7. Pantothenate amidohydrolase (MNXR6078_i), EC 3.5.1.22
   H2O + (R)-pantothenate <=> beta-alanine zwitterion + (R)-pantoate  (intracellular)
   Genes: panC [AMF_823]

8. (R)-4'-Phosphopantothenate:L-cysteine ligase (MNXR4401_i), EC 6.3.2.5
   H(+) + diphosphate(3-) + AMP + N-[(R)-4-phosphonatopantothenoyl]-L-cysteinate <=> ATP + (R)-4'-phosphopantothenate + L-cysteine zwitterion  (intracellular)
   Genes: AMF_RS08620 [AMF_719]

9. (R)-4'-Phosphopantothenate:L-cysteine ligase (MNXR4400_i), EC 6.3.2.5
   (R)-4'-phosphopantothenate + L-cysteine zwitterion + CTP(3-) <=> H(+) + diphosphate(3-) + CMP + N-[(R)-4-phosphonatopantothenoyl]-L-cysteinate  (intracellular)
   Genes: AMF_RS08620 [AMF_719]

10. ATP:pantothenate 4'-phosphotransferase (MNXR15661_i), EC 2.7.1.33
   H(+) + N-[(R)-4-phosphonatopantothenoyl]-L-cysteinate + ADP <=> ATP + N-[(R)-pantothenoyl]-L-cysteinate  (intracellular)
   Genes: AMF_RS06065 [AMF_201]

11. ATP:pantothenate 4'-phosphotransferase (MNXR4362_i), EC 2.7.1.33
   H(+) + (R)-4'-phosphopantothenate + ADP <=> ATP + (R)-pantothenate  (intracellular)
   Genes: AMF_RS06065 [AMF_201]

12. CoA:apo-[acyl-carrier-protein] pantetheinephosphotransferase (MNXR35618_i), EC 2.7.8.-, 2.7.8.7
   CoA + apo-[acyl-carrier protein] <=> adenosine 3',5'-bisphosphate + holo-[acyl-carrier protein]  (intracellular)
   Genes: AMF_RS06935 [AMF_375]

13. 5,10-Methylenetetrahydrofolate:3-methyl-2-oxobutanoate hydroxymethyltransferase (MNXR3626_i), EC 2.1.2.11
   (6R)-5,10-methylenetetrahydrofolate + H2O + 3-methyl-2-oxobutanoate <=> (6S)-5,6,7,8-tetrahydrofolate + 2-dehydropantoate  (intracellular)
   Genes: panB [AMF_104]

14. 2,3-Dihydroxy-3-methylbutanoate:NADP+ oxidoreductase (isomerizing) (MNXR3145_i), EC 1.1.1.86
   H(+) + 2-acetyllactate + NADPH <=> NADP(+) + 2,3-dihydroxy-3-methylbutanoate  (intracellular)
   Genes: ilvC [AMF_990]